A KEGG organism pathway
Organism: Vanderwaltozyma polyspora (Eukaryotes > Fungi > Ascomycetes > Saccharomycetes)
The steps and any description are KEGG's general ones. This genome's genes are matched to them by orthology.

Reaction sequence 1
(1) D-Fructose 6-phosphate => D-Glucosamine 6-phosphate. L-Glutamine + D-Fructose 6-phosphate <=> L-Glutamate + D-Glucosamine 6-phosphate (R00768, EC 2.6.1.16). Catalysed by glutamine---fructose-6-phosphate transaminase (isomerizing): Kpol_431p11.
(2) D-Glucosamine 6-phosphate => N-Acetyl-D-glucosamine 6-phosphate. Acetyl-CoA + D-Glucosamine 6-phosphate <=> CoA + N-Acetyl-D-glucosamine 6-phosphate (R02058, EC 2.3.1.4). Catalysed by glucosamine-phosphate N-acetyltransferase: Kpol_1011p10.
(3) N-Acetyl-D-glucosamine 6-phosphate <=> N-Acetyl-alpha-D-glucosamine 1-phosphate (R08193, EC 5.4.2.3). Catalysed by phosphoacetylglucosamine mutase: Kpol_1032p2.
(4) N-Acetyl-alpha-D-glucosamine 1-phosphate => UDP-N-acetyl-alpha-D-glucosamine. UTP + N-Acetyl-alpha-D-glucosamine 1-phosphate <=> Diphosphate + UDP-N-acetyl-alpha-D-glucosamine (R00416, EC 2.7.7.23). Catalysed by UDP-N-acetylglucosamine/UDP-N-acetylgalactosamine diphosphorylase: Kpol_1043p16.

Reaction sequence 2
(1) alpha-D-Glucose => alpha-D-Glucose 6-phosphate. ATP + alpha-D-Glucose <=> ADP + alpha-D-Glucose 6-phosphate (R01786, EC 2.7.1.1). Catalysed by hexokinase: Kpol_2000p103, Kpol_2002p32, Kpol_507p3.
(2) alpha-D-Glucose 6-phosphate => D-Glucose 1-phosphate. D-Glucose 1-phosphate <=> alpha-D-Glucose 6-phosphate (R00959, EC 5.4.2.2). Catalysed by phosphoglucomutase: Kpol_1018p161, Kpol_1033p54, Kpol_1068p8.
(3) D-Glucose 1-phosphate => UDP-glucose. UTP + D-Glucose 1-phosphate <=> Diphosphate + UDP-glucose (R00289, EC 2.7.7.9). Catalysed by UTP--glucose-1-phosphate uridylyltransferase: Kpol_1002p6.

Reaction sequence 3
(1) D-Mannose => D-Mannose 6-phosphate. ATP + D-Mannose <=> ADP + D-Mannose 6-phosphate (R01326, EC 2.7.1.1). Catalysed by hexokinase: Kpol_2000p103, Kpol_2002p32, Kpol_507p3.
(2) D-Mannose 6-phosphate <=> D-Mannose 1-phosphate (R01818, EC 5.4.2.8). Catalysed by phosphomannomutase: Kpol_1023p10.
(3) D-Mannose 1-phosphate => GDP-mannose. GTP + D-Mannose 1-phosphate <=> Diphosphate + GDP-mannose (R00885, EC 2.7.7.13). Catalysed by mannose-1-phosphate guanylyltransferase: Kpol_414p7.

Reaction sequence 4
(1) alpha-D-Galactose => alpha-D-Galactose 1-phosphate. ATP + alpha-D-Galactose <=> ADP + alpha-D-Galactose 1-phosphate (R01092, EC 2.7.1.6). Catalysed by galactokinase: Kpol_1036p27, Kpol_1037p46.
(2) alpha-D-Galactose 1-phosphate => UDP-alpha-D-galactose. UDP-glucose + alpha-D-Galactose 1-phosphate <=> D-Glucose 1-phosphate + UDP-alpha-D-galactose (R00955, EC 2.7.7.12). Catalysed by UDPglucose--hexose-1-phosphate uridylyltransferase: Kpol_1037p45.

Further reactions
- D-Fructose 6-phosphate <=> D-Mannose 6-phosphate. D-Mannose 6-phosphate <=> D-Fructose 6-phosphate (R00772, EC 5.3.1.8). Catalysed by mannose-6-phosphate isomerase: Kpol_312p8.
- N-Acetyl-alpha-D-galactosamine 1-phosphate => UDP-N-acetyl-D-galactosamine. UTP + N-Acetyl-alpha-D-galactosamine 1-phosphate <=> Diphosphate + UDP-N-acetyl-D-galactosamine (R10183, EC 2.7.7.83). Catalysed by UDP-N-acetylglucosamine/UDP-N-acetylgalactosamine diphosphorylase: Kpol_1043p16.
- UDP-glucose <=> UDP-alpha-D-galactose (R00291, EC 5.1.3.2). Catalysed by UDP-glucose 4-epimerase: Kpol_1036p26.
- alpha-D-Glucose 6-phosphate <=> D-Fructose 6-phosphate (R13199, EC 5.3.1.9). Catalysed by glucose-6-phosphate isomerase: Kpol_1024p40.
- D-Fructose => D-Fructose 6-phosphate. ATP + D-Fructose <=> ADP + D-Fructose 6-phosphate (R00760, EC 2.7.1.1). Catalysed by hexokinase: Kpol_2000p103, Kpol_2002p32, Kpol_507p3.
- D-Glucosamine => D-Glucosamine 6-phosphate. ATP + D-Glucosamine <=> ADP + D-Glucosamine 6-phosphate (R01961, EC 2.7.1.1). Catalysed by hexokinase: Kpol_2000p103, Kpol_2002p32, Kpol_507p3.

This pathway is Biosynthesis of nucleotide sugars - Vanderwaltozyma polyspora.
KEGG pathway vpo01250
Class: Pathway map

Modules complete in this genome
- UDP-Glc biosynthesis, Glc => UDP-Glc (M00549)
- UDP-Gal biosynthesis, Gal => UDP-Gal (M00554)
- UDP-GlcNAc biosynthesis, eukaryotes, Fru-6P => UDP-GlcNAc (M00892)
- GDP-Man biosynthesis, Man => GDP-Man (M01015)
- GDP-Man biosynthesis, Fru-6P => GDP-Man (M01000)
